Andres (Talon-Jost/SynCom): dZTP biosynthesis
Organism: an organism or community that the file does not name
31 reactions and 6 genes.

1. NAD+ phosphohydrolase, EC 3.6.1.22
   H2O + NAD → 2 H+ + AMP + Nicotinamide ribonucleotide  (cytosol)
   Genes: gnl_DSMZ_unitig_0_quiver_consensus_1038690_1039283 or gnl_DSMZ_unitig_0_quiver_consensus_3010498_3011316 or gnl_DSMZ_unitig_0_quiver_consensus_6864770_6865219

2. ATP:2'-deoxy-5-hydroxymethylcytidine-5'-diphosphate phosphotransferase, EC 2.7.4.6
   ATP + 2'-Deoxy-5-hydroxymethylcytidine-5'-diphosphate ⇌ ADP + 2'-Deoxy-5-hydroxymethylcytidine-5'-triphosphate  (cytosol)
   Genes: gnl_DSMZ_unitig_0_quiver_consensus_5731368_5730946

3. ATP:UDP phosphotransferase, EC 2.7.4.6
   ATP + UDP ⇌ ADP + UTP  (cytosol)
   Genes: gnl_DSMZ_unitig_0_quiver_consensus_5731368_5730946

4. Uridine triphosphate pyrophosphohydrolase, EC 3.6.1.23, 3.6.1.9, 3.6.1.19
   H2O + UTP → PPi + 2 H+ + UMP  (cytosol)
   Genes: gnl_DSMZ_unitig_0_quiver_consensus_1038690_1039283 or gnl_DSMZ_unitig_0_quiver_consensus_6864770_6865219

5. FAD nucleotidohydrolase, EC 3.6.1.23, 3.6.1.9, 3.6.1.19
   H2O + FAD → 2 H+ + AMP + FMN  (cytosol)
   Genes: gnl_DSMZ_unitig_0_quiver_consensus_1038690_1039283 or gnl_DSMZ_unitig_0_quiver_consensus_6864770_6865219

6. UDP-glucose glucophosphohydrolase, EC 3.6.1.23, 3.6.1.9, 3.6.1.19
   H2O + UDP-glucose → 2 H+ + UMP + Glucose-1-phosphate  (cytosol)
   Genes: gnl_DSMZ_unitig_0_quiver_consensus_1038690_1039283 or gnl_DSMZ_unitig_0_quiver_consensus_6864770_6865219

7. ATP:GDP phosphotransferase, EC 2.7.4.6
   ATP + GDP ⇌ ADP + GTP  (cytosol)
   Genes: gnl_DSMZ_unitig_0_quiver_consensus_5731368_5730946

8. ATP:nucleoside-diphosphate phosphotransferase, EC 2.7.4.6
   ATP + NDP ⇌ ADP + NTP  (cytosol)
   Genes: gnl_DSMZ_unitig_0_quiver_consensus_5731368_5730946

9. GTP diphosphohydrolase (diphosphate-forming), EC 3.6.1.23, 3.6.1.9, 3.6.1.19
   H2O + GTP → PPi + 2 H+ + GMP  (cytosol)
   Genes: gnl_DSMZ_unitig_0_quiver_consensus_1038690_1039283 or gnl_DSMZ_unitig_0_quiver_consensus_6864770_6865219

10. ATP:GMP phosphotransferase, EC 2.7.4.8
   H+ + ATP + GMP ⇌ ADP + GDP  (cytosol)
   Genes: gnl_DSMZ_unitig_0_quiver_consensus_6871775_6872386

11. 3'-phosphoadenylyl-sulfate sulfohydrolase, EC 3.6.1.23, 3.6.1.9, 3.6.1.19
   H2O + 3-phosphoadenylylsulfate → 2 H+ + Adenosine 3-5-bisphosphate + Sulfate  (cytosol)
   Genes: gnl_DSMZ_unitig_0_quiver_consensus_1038690_1039283 or gnl_DSMZ_unitig_0_quiver_consensus_6864770_6865219

12. ATP:CDP phosphotransferase, EC 2.7.4.6
   ATP + CDP ⇌ ADP + CTP  (cytosol)
   Genes: gnl_DSMZ_unitig_0_quiver_consensus_5731368_5730946

13. ATP:IDP phosphotransferase, EC 2.7.4.6
   ATP + IDP ⇌ ADP + ITP  (cytosol)
   Genes: gnl_DSMZ_unitig_0_quiver_consensus_5731368_5730946

14. Inosine 5'-triphosphate pyrophosphohydrolase, EC 3.6.1.23, 3.6.1.9, 3.6.1.19
   H2O + ITP → PPi + 2 H+ + IMP  (cytosol)
   Genes: gnl_DSMZ_unitig_0_quiver_consensus_1038690_1039283 or gnl_DSMZ_unitig_0_quiver_consensus_6864770_6865219

15. N6-(1,2-dicarboxyethyl)AMP AMP-lyase (fumarate-forming), EC 4.3.2.2
   Adenylosuccinate ⇌ AMP + Fumarate  (cytosol)
   Genes: gnl_DSMZ_unitig_0_quiver_consensus_4518413_4519780

16. 1-(5'-Phosphoribosyl)-5-amino-4-(N-succinocarboxamide)-imidazole AMP-lyase, EC 4.3.2.2
   SAICAR ⇌ H+ + Fumarate + AICAR  (cytosol)
   Genes: gnl_DSMZ_unitig_0_quiver_consensus_4518413_4519780

17. ATP:dADP phosphotransferase, EC 2.7.4.6
   ATP + dADP ⇌ ADP + dATP  (cytosol)
   Genes: gnl_DSMZ_unitig_0_quiver_consensus_5731368_5730946

18. ATP:dTDP phosphotransferase, EC 2.7.4.6
   ATP + dTDP ⇌ ADP + TTP  (cytosol)
   Genes: gnl_DSMZ_unitig_0_quiver_consensus_5731368_5730946

19. ATP:dCDP phosphotransferase, EC 2.7.4.6
   ATP + dCDP ⇌ ADP + dCTP  (cytosol)
   Genes: gnl_DSMZ_unitig_0_quiver_consensus_5731368_5730946

20. ATP:dUDP phosphotransferase, EC 2.7.4.6
   ATP + dUDP ⇌ ADP + dUTP  (cytosol)
   Genes: gnl_DSMZ_unitig_0_quiver_consensus_5731368_5730946

21. dUTP nucleotidohydrolase, EC 3.6.1.23, 3.6.1.9, 3.6.1.19
   H2O + dUTP → PPi + 2 H+ + dUMP  (cytosol)
   Genes: gnl_DSMZ_unitig_0_quiver_consensus_1038690_1039283 or gnl_DSMZ_unitig_0_quiver_consensus_6864770_6865219

22. XTP pyrophosphohydrolase, EC 3.6.1.23, 3.6.1.9, 3.6.1.19
   H2O + XTP → PPi + 2 H+ + XMP  (cytosol)
   Genes: gnl_DSMZ_unitig_0_quiver_consensus_1038690_1039283 or gnl_DSMZ_unitig_0_quiver_consensus_6864770_6865219

23. Deamino-NAD+ nucleotidohydrolase, EC 3.6.1.22
   H2O + Deamido-NAD → 2 H+ + AMP + Nicotinate ribonucleotide  (cytosol)
   Genes: gnl_DSMZ_unitig_0_quiver_consensus_1038690_1039283 or gnl_DSMZ_unitig_0_quiver_consensus_3010498_3011316 or gnl_DSMZ_unitig_0_quiver_consensus_6864770_6865219

24. Dephospho-CoA nucleotidohydrolase, EC 3.6.1.23, 3.6.1.9, 3.6.1.19
   H2O + Dephospho-CoA → 2 H+ + AMP + Phosphopantetheine  (cytosol)
   Genes: gnl_DSMZ_unitig_0_quiver_consensus_1038690_1039283 or gnl_DSMZ_unitig_0_quiver_consensus_6864770_6865219

25. ATP:dIDP phosphotransferase, EC 2.7.4.6
   ATP + dIDP ⇌ ADP + dITP  (cytosol)
   Genes: gnl_DSMZ_unitig_0_quiver_consensus_5731368_5730946

26. 2'-Deoxyinosine-5'-triphosphate pyrophosphohydrolase, EC 3.6.1.23, 3.6.1.9, 3.6.1.19
   H2O + dITP → PPi + 2 H+ + dIMP  (cytosol)
   Genes: gnl_DSMZ_unitig_0_quiver_consensus_1038690_1039283 or gnl_DSMZ_unitig_0_quiver_consensus_6864770_6865219

27. Dinucleotide nucleotidohydrolase, EC 3.6.1.23, 3.6.1.9, 3.6.1.19
   H2O + Dinucleotide → 2 Mononucleotide  (cytosol)
   Genes: gnl_DSMZ_unitig_0_quiver_consensus_1038690_1039283 or gnl_DSMZ_unitig_0_quiver_consensus_6864770_6865219

28. inosine triphosphate pyrophosphatase, EC 3.6.1.23, 3.6.1.9, 3.6.1.19
   H2O + 6-Thioinosine-5'-triphosphate → PPi + H+ + 6-Thioinosine 5'-monophosphate  (cytosol)
   Genes: gnl_DSMZ_unitig_0_quiver_consensus_1038690_1039283 or gnl_DSMZ_unitig_0_quiver_consensus_6864770_6865219

29. 2'-Deoxyguanosine 5'-triphosphate diphosphohydrolase, EC 3.6.1.23, 3.6.1.9, 3.6.1.19
   H2O + dGTP → PPi + 2 H+ + dGMP  (cytosol)
   Genes: gnl_DSMZ_unitig_0_quiver_consensus_1038690_1039283 or gnl_DSMZ_unitig_0_quiver_consensus_6864770_6865219

30. ATP:(d)GMP phosphotransferase, EC 2.7.4.8
   H+ + ATP + dGMP ⇌ ADP + dGDP  (cytosol)
   Genes: gnl_DSMZ_unitig_0_quiver_consensus_6871775_6872386

31. ATP:dGDP phosphotransferase, EC 2.7.4.6
   ATP + dGDP ⇌ ADP + dGTP  (cytosol)
   Genes: gnl_DSMZ_unitig_0_quiver_consensus_5731368_5730946

Genes: gnl_DSMZ_unitig_0_quiver_consensus_1038690_1039283, gnl_DSMZ_unitig_0_quiver_consensus_3010498_3011316, gnl_DSMZ_unitig_0_quiver_consensus_6864770_6865219, gnl_DSMZ_unitig_0_quiver_consensus_5731368_5730946, gnl_DSMZ_unitig_0_quiver_consensus_6871775_6872386, gnl_DSMZ_unitig_0_quiver_consensus_4518413_4519780